# Bacterial invasion of epithelial cells - Salmonella enterica subsp. enterica serovar Agona SL483
KEGG pathway sea05100
Organism: Salmonella enterica subsp. enterica serovar Agona SL483 (Prokaryotes > Bacteria > Enterobacteria > Salmonella)
Genes are placed on KEGG's reference pathway by orthology. The organism may not use every step.
Class: Human Diseases > Infectious disease: bacterial

Many pathogenic bacteria can invade phagocytic and non-phagocytic cells and colonize them intracellularly, then become disseminated to other cells. Invasive bacteria induce their own uptake by non-phagocytic host cells (e.g. epithelial cells) using two mechanisms referred to as zipper model and trigger model. Listeria, Staphylococcus, Streptococcus, and Yersinia are examples of bacteria that enter using the zipper model. These bacteria express proteins on their surfaces that interact with cellular receptors, initiating signalling cascades that result in close apposition of the cellular membrane around the entering bacteria. Shigella and Salmonella are the examples of bacteria entering cells using the trigger model. These bacteria use type III secretion systems to inject protein effectors that interact with the actin cytoskeleton.

Genes:
- SeAg_B2668: Aec1 [K13735]
- SeAg_B3005: type III effector protein IpaD/SipD/SspD [K13287]
- SeAg_B3007: cell invasion protein SipB [K13285]
- SeAg_B3004: cell invasion protein SipA [K13284]
- SeAg_B3000: effector protein SptP [K13740]
- SeAg_B1274: guanine nucleotide exchange factor SopE [K13741]
- SeAg_B1050: inositol phosphate phosphatase SopB [K13085; EC 3.1.3.78]
